output (mishakula-group/BioEMMA_article): PWY66-429
Organism: an organism or community that the file does not name
9 reactions and 8 genes.

1. Octanoyl-[acyl-carrier protein]:malonyl-[acyl-carrier-protein] C-acyltransferase (decarboxylating), EC 2.3.1.41, 2.3.1.179
   H+ + Octanoyl-ACP + Malonyl-acyl-carrierprotein- -> CO2 + 3-oxodecanoyl-acp + ACP  (cytosol)
   Genes: GJPNBCKF_00184 or GJPNBCKF_00287 or GJPNBCKF_01535 or GJPNBCKF_01049 or GJPNBCKF_01367 or GJPNBCKF_01371

2. acetyl-CoA:[acyl-carrier-protein] S-acetyltransferase, EC 2.3.1.38
   Acetyl-CoA + ACP <-> CoA + Acetyl-ACP  (cytosol)
   Genes: (GJPNBCKF_00184 or GJPNBCKF_00287 or GJPNBCKF_01367 or GJPNBCKF_01535) and GJPNBCKF_03133

3. Acyl-[acyl-carrier-protein]:malonyl-[acyl-carrier-protein] C-acyltransferase (decarboxylating), EC 2.3.1.41, 2.3.1.179
   H+ + Malonyl-acyl-carrierprotein- + Acetyl-ACP -> CO2 + Acetoacetyl-ACP + ACP  (cytosol)
   Genes: GJPNBCKF_00184 or GJPNBCKF_00287 or GJPNBCKF_01535 or GJPNBCKF_01049 or GJPNBCKF_01367 or GJPNBCKF_01371

4. Malonyl-CoA:[acyl-carrier-protein] S-malonyltransferase, EC 2.3.1.39
   Malonyl-CoA + ACP -> CoA + Malonyl-acyl-carrierprotein-  (cytosol)
   Genes: GJPNBCKF_00184 or GJPNBCKF_00287 or GJPNBCKF_01535 or GJPNBCKF_01368

5. Tetradecanoyl-[acyl-carrier protein]:malonyl-[acyl-carrier-protein] C-acyltransferase (decarboxylating), EC 2.3.1.41, 2.3.1.179
   H+ + Myristoyl-ACP + Malonyl-acyl-carrierprotein- -> CO2 + 3-oxohexadecanoyl-acp + ACP  (cytosol)
   Genes: GJPNBCKF_00184 or GJPNBCKF_00287 or GJPNBCKF_01535 or GJPNBCKF_01049 or GJPNBCKF_01367 or GJPNBCKF_01371

6. dodecanoyl-[acyl-carrier-protein]:malonyl-[acyl-carrier-protein] C-acyltransferase (decarboxylating), EC 2.3.1.41, 2.3.1.179
   H+ + Dodecanoyl-ACP + Malonyl-acyl-carrierprotein- -> CO2 + 3-oxotetradecanoyl-acp + ACP  (cytosol)
   Genes: GJPNBCKF_00184 or GJPNBCKF_00287 or GJPNBCKF_01535 or GJPNBCKF_01049 or GJPNBCKF_01367 or GJPNBCKF_01371

7. butyryl-[acyl-carrier protein]:malonyl-[acyl-carrier-protein] C-acyltransferase (decarboxylating), EC 2.3.1.41, 2.3.1.179
   H+ + Butyryl-ACP + Malonyl-acyl-carrierprotein- -> CO2 + 3-Oxohexanoyl-[acp] + ACP  (cytosol)
   Genes: GJPNBCKF_00184 or GJPNBCKF_00287 or GJPNBCKF_01535 or GJPNBCKF_01049 or GJPNBCKF_01367 or GJPNBCKF_01371

8. Decanoyl-[acyl-carrier protein]:malonyl-[acyl-carrier-protein] C-acyltransferase (decarboxylating), EC 2.3.1.41, 2.3.1.179
   H+ + Decanoyl-ACP + Malonyl-acyl-carrierprotein- -> CO2 + 3-oxododecanoyl-acp + ACP  (cytosol)
   Genes: GJPNBCKF_00184 or GJPNBCKF_00287 or GJPNBCKF_01535 or GJPNBCKF_01049 or GJPNBCKF_01367 or GJPNBCKF_01371

9. hexanoyl-[acyl-carrier protein]:malonyl-[acyl-carrier-protein] C-acyltransferase (decarboxylating), EC 2.3.1.41, 2.3.1.179
   H+ + Hexanoyl-ACP + Malonyl-acyl-carrierprotein- -> CO2 + 3-oxooctanoyl-acp + ACP  (cytosol)
   Genes: GJPNBCKF_00184 or GJPNBCKF_00287 or GJPNBCKF_01535 or GJPNBCKF_01049 or GJPNBCKF_01367 or GJPNBCKF_01371